One subsystem of AGORA2 Escherichia coli P0304777 11, a genome-scale metabolic model of Escherichia coli P0304777 11, version 2.01: 1141 reactions (part 4 of 5).

684. beta-glucuronidase reaction product export Isosorbide 5-Mononitrate, periplasmatic
   Isosorbide 5-Mononitrate [cytosol] => Isosorbide 5-Mononitrate [periplasm]

685. Isosorbide 5-Mononitrate  diffusion extracellular to periplasm
   Isosorbide 5-Mononitrate [extracellular space] <=> Isosorbide 5-Mononitrate [periplasm]

686. Ketoprofen Glucuronide diffusion extracellular to periplasm
   Ketoprofen Glucuronide [extracellular space] <=> Ketoprofen Glucuronide [periplasm]

687. Glucuronate transport in via proton symport Ketoprofen Glucuronide, periplasmatic
   H+ [periplasm] + Ketoprofen Glucuronide [periplasm] => H+ [cytosol] + Ketoprofen Glucuronide [cytosol]

688. beta-glucuronidase reaction product export Ketoprofen (2-(3-Benzoylphenyl)Propionic Acid), periplasmatic
   Ketoprofen (2-(3-Benzoylphenyl)Propionic Acid) [cytosol] => Ketoprofen (2-(3-Benzoylphenyl)Propionic Acid) [periplasm]

689. Ketoprofen (2-(3-Benzoylphenyl)Propionic Acid) diffusion extracellular to periplasm
   Ketoprofen (2-(3-Benzoylphenyl)Propionic Acid) [extracellular space] <=> Ketoprofen (2-(3-Benzoylphenyl)Propionic Acid) [periplasm]

690. potassium diffusion extracellular to periplasm
   potassium [extracellular space] <=> potassium [periplasm]

691. potassium transport via uniport reversible (facilitated diffusion), periplasmatic
   potassium [periplasm] <=> potassium [cytosol]

692. potassium proton antiporter irreversible, periplasmatic
   H+ [periplasm] + potassium [cytosol] => H+ [cytosol] + potassium [periplasm]

693. Lactulose diffusion extracellular to periplasm
   Lactulose [extracellular space] <=> Lactulose [periplasm]

694. Lactulose transport via proton symport, periplasmatic
   H+ [periplasm] + Lactulose [periplasm] <=> H+ [cytosol] + Lactulose [cytosol]

695. D-lactate diffusion extracellular to periplasm
   D-lactate [extracellular space] <=> D-lactate [periplasm]

696. D-Lactate Transport via Proton Symport, periplasmatic
   H+ [periplasm] + D-lactate [periplasm] <=> H+ [cytosol] + D-lactate [cytosol]

697. L-lactate diffusion extracellular to periplasm
   L-lactate [extracellular space] <=> L-lactate [periplasm]

698. L-Lactate Reversible Transport via Proton Symport, periplasmatic
   H+ [periplasm] + L-lactate [periplasm] <=> H+ [cytosol] + L-lactate [cytosol]

699. Lactose diffusion extracellular to periplasm
   Lactose [extracellular space] <=> Lactose [periplasm]

700. lactose transport via ABC system (import), periplasmatic
   ATP [cytosol] + H2O [cytosol] + Lactose [periplasm] => ADP [cytosol] + H+ [cytosol] + Lactose [cytosol] + phosphate [cytosol]

701. Lactose transport via proton symport, periplasmatic
   H+ [periplasm] + Lactose [periplasm] <=> H+ [cytosol] + Lactose [cytosol]

702. L-cysteate(1-) diffusion extracellular to periplasm
   L-cysteate(1-) [extracellular space] <=> L-cysteate(1-) [periplasm]

703. L-cysteate transport via ABC system, periplasmatic
   L-cysteate(1-) [periplasm] + ATP [cytosol] + H2O [cytosol] => L-cysteate(1-) [cytosol] + ADP [cytosol] + H+ [cytosol] + phosphate [cytosol]

704. L-leucine diffusion extracellular to periplasm
   L-leucine [extracellular space] <=> L-leucine [periplasm]

705. L-leucine transport via ABC system, periplasmatic
   ATP [cytosol] + H2O [cytosol] + L-leucine [periplasm] => ADP [cytosol] + H+ [cytosol] + L-leucine [cytosol] + phosphate [cytosol]

706. L-leucine reversible transport via proton symport, periplasmatic
   H+ [periplasm] + L-leucine [periplasm] <=> H+ [cytosol] + L-leucine [cytosol]

707. beta-glucuronidase reaction product export Losartan-E3174/ losartan-M6, periplasmatic
   Losartan-E3174/ losartan-M6 [cytosol] => Losartan-E3174/ losartan-M6 [periplasm]

708. Losartan-E3174/ losartan-M6 diffusion extracellular to periplasm
   Losartan-E3174/ losartan-M6 [extracellular space] <=> Losartan-E3174/ losartan-M6 [periplasm]

709. Losartan-N1-glucuronide diffusion extracellular to periplasm
   Losartan-N1-glucuronide [extracellular space] <=> Losartan-N1-glucuronide [periplasm]

710. Glucuronate transport in via proton symport Losartan-N1-glucuronide, periplasmatic
   H+ [periplasm] + Losartan-N1-glucuronide [periplasm] => H+ [cytosol] + Losartan-N1-glucuronide [cytosol]

711. Losartan-M4 (glucuronide derivative) diffusion extracellular to periplasm
   Losartan-M4 (glucuronide derivative) [extracellular space] <=> Losartan-M4 (glucuronide derivative) [periplasm]

712. Glucuronate transport in via proton symport Losartan-M4 (glucuronide derivative), periplasmatic
   H+ [periplasm] + Losartan-M4 (glucuronide derivative) [periplasm] => H+ [cytosol] + Losartan-M4 (glucuronide derivative) [cytosol]

713. Losartan-N2-glucuronide / Losartan-M7 diffusion extracellular to periplasm
   Losartan-N2-glucuronide / Losartan-M7 [extracellular space] <=> Losartan-N2-glucuronide / Losartan-M7 [periplasm]

714. Glucuronate transport in via proton symport Losartan-N2-glucuronide / Losartan-M7, periplasmatic
   H+ [periplasm] + Losartan-N2-glucuronide / Losartan-M7 [periplasm] => H+ [cytosol] + Losartan-N2-glucuronide / Losartan-M7 [cytosol]

715. beta-glucuronidase reaction product export Losartan, periplasmatic
   Losartan [cytosol] => Losartan [periplasm]

716. Losartan diffusion extracellular to periplasm
   Losartan [extracellular space] <=> Losartan [periplasm]

717. Maltohexaose diffusion extracellular to periplasm
   Maltohexaose [extracellular space] <=> Maltohexaose [periplasm]

718. maltohexaose transport via ABC system, periplasmatic
   ATP [cytosol] + H2O [cytosol] + Maltohexaose [periplasm] => ADP [cytosol] + H+ [cytosol] + Maltohexaose [cytosol] + phosphate [cytosol]

719. maltotriose diffusion extracellular to periplasm
   maltotriose [extracellular space] <=> maltotriose [periplasm]

720. Maltotriose transport via ABC system, periplasmatic, EC 3.6.3
   ATP [cytosol] + H2O [cytosol] + maltotriose [periplasm] => ADP [cytosol] + H+ [cytosol] + maltotriose [cytosol] + phosphate [cytosol]

721. Maltose diffusion extracellular to periplasm
   Maltose [extracellular space] <=> Maltose [periplasm]

722. maltose transport via ABC system, periplasmatic, EC 3.6.3.19
   ATP [cytosol] + H2O [cytosol] + Maltose [periplasm] => ADP [cytosol] + H+ [cytosol] + Maltose [cytosol] + phosphate [cytosol]

723. maltose transport via PEP:Pyr PTS, periplasmatic
   Maltose [periplasm] + Phosphoenolpyruvate [cytosol] => Maltose 6-phosphate [cytosol] + Pyruvate [cytosol]

724. D-Mannose 6-phosphate diffusion extracellular to periplasm
   D-Mannose 6-phosphate [extracellular space] <=> D-Mannose 6-phosphate [periplasm]

725. Mannose-6-phosphate transport via phosphate antiport, periplasmatic
   D-Mannose 6-phosphate [periplasm] + 2 phosphate [cytosol] => D-Mannose 6-phosphate [cytosol] + 2 phosphate [periplasm]

726. mannotriose (beta-1,4) diffusion extracellular to periplasm
   mannotriose (beta-1,4) [extracellular space] <=> mannotriose (beta-1,4) [periplasm]

727. mannotriose transport via ABC transporter, periplasmatic
   ATP [cytosol] + H2O [cytosol] + mannotriose (beta-1,4) [periplasm] => ADP [cytosol] + H+ [cytosol] + mannotriose (beta-1,4) [cytosol] + phosphate [cytosol]

728. D-Mannose diffusion extracellular to periplasm
   D-Mannose [extracellular space] <=> D-Mannose [periplasm]

729. mannose transport via ABC transporter, periplasmatic
   ATP [cytosol] + H2O [cytosol] + D-Mannose [periplasm] => ADP [cytosol] + H+ [cytosol] + D-Mannose [cytosol] + phosphate [cytosol]

730. D-mannose transport via PEP:Pyr PTS, periplasmatic
   D-Mannose [periplasm] + Phosphoenolpyruvate [cytosol] => D-Mannose 6-phosphate [cytosol] + Pyruvate [cytosol]

731. Midazolam-Glucuronide diffusion extracellular to periplasm
   Midazolam-Glucuronide [extracellular space] <=> Midazolam-Glucuronide [periplasm]

732. Glucuronate transport in via proton symport Midazolam-glucuronide, periplasmatic
   H+ [periplasm] + Midazolam-Glucuronide [periplasm] => H+ [cytosol] + Midazolam-Glucuronide [cytosol]

733. Midazolam Glucuronide diffusion extracellular to periplasm
   Midazolam Glucuronide [extracellular space] <=> Midazolam Glucuronide [periplasm]

734. Glucuronate transport in via proton symport Midazolam Glucuronide, periplasmatic
   H+ [periplasm] + Midazolam Glucuronide [periplasm] => H+ [cytosol] + Midazolam Glucuronide [cytosol]

735. beta-glucuronidase reaction product export Midazolam, periplasmatic
   Midazolam [cytosol] => Midazolam [periplasm]

736. Midazolam diffusion extracellular to periplasm
   Midazolam [extracellular space] <=> Midazolam [periplasm]

737. Melibiose diffusion extracellular to periplasm
   Melibiose [extracellular space] <=> Melibiose [periplasm]

738. Melibiose transport in via symport, reversible, periplasmatic
   H+ [periplasm] + Melibiose [periplasm] <=> H+ [cytosol] + Melibiose [cytosol]

739. methanol diffusion extracellular to periplasm
   methanol [extracellular space] <=> methanol [periplasm]

740. Methanol Diffusion, periplasmatic
   methanol [periplasm] <=> methanol [cytosol]

741. L-methionyl-L-alanine diffusion extracellular to periplasm
   L-methionyl-L-alanine [extracellular space] <=> L-methionyl-L-alanine [periplasm]

742. L-methionyl-L-alanine transport via ABC system, periplasmatic
   ATP [cytosol] + H2O [cytosol] + L-methionyl-L-alanine [periplasm] => ADP [cytosol] + H+ [cytosol] + L-methionyl-L-alanine [cytosol] + phosphate [cytosol]

743. L-methionine-R-sulfoxide diffusion extracellular to periplasm
   L-methionine-R-sulfoxide [extracellular space] <=> L-methionine-R-sulfoxide [periplasm]

744. L-methionine R-oxide transport via ABC system, periplasmatic
   ATP [cytosol] + H2O [cytosol] + L-methionine-R-sulfoxide [periplasm] => ADP [cytosol] + H+ [cytosol] + L-methionine-R-sulfoxide [cytosol] + phosphate [cytosol]

745. L-Methionine Sulfoxide diffusion extracellular to periplasm
   L-Methionine Sulfoxide [extracellular space] <=> L-Methionine Sulfoxide [periplasm]

746. L-methionine S-oxide transport via ABC system, periplasmatic
   ATP [cytosol] + H2O [cytosol] + L-Methionine Sulfoxide [periplasm] => ADP [cytosol] + H+ [cytosol] + L-Methionine Sulfoxide [cytosol] + phosphate [cytosol]

747. D-Methionine diffusion extracellular to periplasm
   D-Methionine [extracellular space] <=> D-Methionine [periplasm]

748. D-methionine transport via ABC system, periplasmatic
   ATP [cytosol] + H2O [cytosol] + D-Methionine [periplasm] => ADP [cytosol] + H+ [cytosol] + D-Methionine [cytosol] + phosphate [cytosol]

749. L-methionine diffusion extracellular to periplasm
   L-methionine [extracellular space] <=> L-methionine [periplasm]

750. L-methionine transport via ABC system, periplasmatic
   ATP [cytosol] + H2O [cytosol] + L-methionine [periplasm] => ADP [cytosol] + H+ [cytosol] + L-methionine [cytosol] + phosphate [cytosol]

751. magnesium diffusion extracellular to periplasm
   magnesium [extracellular space] <=> magnesium [periplasm]

752. magnesium transport via ABC system, periplasmatic
   ATP [cytosol] + H2O [cytosol] + magnesium [periplasm] => ADP [cytosol] + H+ [cytosol] + magnesium [cytosol] + phosphate [cytosol]

753. magnesium transport in/out via permease (no H+), periplasmatic
   magnesium [cytosol] <=> magnesium [periplasm]

754. Misonidazole Glucuronide diffusion extracellular to periplasm
   Misonidazole Glucuronide [extracellular space] <=> Misonidazole Glucuronide [periplasm]

755. Glucuronate transport in via proton symport Misonidazole Glucuronide, periplasmatic
   H+ [periplasm] + Misonidazole Glucuronide [periplasm] => H+ [cytosol] + Misonidazole Glucuronide [cytosol]

756. beta-glucuronidase reaction product export Misonidazole, periplasmatic
   Misonidazole [cytosol] => Misonidazole [periplasm]

757. Misonidazole diffusion extracellular to periplasm
   Misonidazole [extracellular space] <=> Misonidazole [periplasm]

758. Menaquinone Secretion/ Uptake (Menaquinone 8), periplasmatic
   Menaquinone 8 [cytosol] <=> Menaquinone 8 [periplasm]

759. Menaquinone 8 diffusion extracellular to periplasm
   Menaquinone 8 [extracellular space] <=> Menaquinone 8 [periplasm]

760. Mn2+ diffusion extracellular to periplasm
   Mn2+ [extracellular space] <=> Mn2+ [periplasm]

761. manganese transport in via proton symport, periplasmatic
   H+ [periplasm] + Mn2+ [periplasm] => H+ [cytosol] + Mn2+ [cytosol]

762. D-Mannitol diffusion extracellular to periplasm
   D-Mannitol [extracellular space] <=> D-Mannitol [periplasm]

763. mannitol transport via PEP:Pyr PTS, periplasmatic
   D-Mannitol [periplasm] + Phosphoenolpyruvate [cytosol] => D-Mannitol 1-phosphate [cytosol] + Pyruvate [cytosol]

764. 3-(n-Morpholino)Propanesulfonic Acid diffusion extracellular to periplasm
   3-(n-Morpholino)Propanesulfonic Acid [extracellular space] <=> 3-(n-Morpholino)Propanesulfonic Acid [periplasm]

765. MOPS transport via ABC system, periplasmatic
   ATP [cytosol] + H2O [cytosol] + 3-(n-Morpholino)Propanesulfonic Acid [periplasm] => ADP [cytosol] + H+ [cytosol] + 3-(n-Morpholino)Propanesulfonic Acid [cytosol] + phosphate [cytosol]

766. Menaquinone 7 secretion, periplasmatic
   Menaquinone 7 [cytosol] => Menaquinone 7 [periplasm]

767. Menaquinone 7 diffusion extracellular to periplasm
   Menaquinone 7 [extracellular space] <=> Menaquinone 7 [periplasm]

768. Morphine 3-Glucuronide diffusion extracellular to periplasm
   Morphine 3-Glucuronide [extracellular space] <=> Morphine 3-Glucuronide [periplasm]

769. Glucuronate transport in via proton symport Morphine 3-Glucuronide, periplasmatic
   H+ [periplasm] + Morphine 3-Glucuronide [periplasm] => H+ [cytosol] + Morphine 3-Glucuronide [cytosol]

770. Morphine 6-Glucuronide diffusion extracellular to periplasm
   Morphine 6-Glucuronide [extracellular space] <=> Morphine 6-Glucuronide [periplasm]

771. Glucuronate transport in via proton symport Morphine 6-Glucuronide, periplasmatic
   H+ [periplasm] + Morphine 6-Glucuronide [periplasm] => H+ [cytosol] + Morphine 6-Glucuronide [cytosol]

772. beta-glucuronidase reaction product export Morphine, periplasmatic
   Morphine [cytosol] => Morphine [periplasm]

773. Morphine diffusion extracellular to periplasm
   Morphine [extracellular space] <=> Morphine [periplasm]

774. methanesulfonate diffusion extracellular to periplasm
   methanesulfonate [extracellular space] <=> methanesulfonate [periplasm]

775. methanesulfonate transport via ABC system (periplasm), periplasmatic
   ATP [cytosol] + H2O [cytosol] + methanesulfonate [periplasm] => ADP [cytosol] + H+ [cytosol] + methanesulfonate [cytosol] + phosphate [cytosol]

776. Transport of Thf, Extracellular , periplasmatic
   5-Methyltetrahydrofolate [cytosol] => 5-Methyltetrahydrofolate [periplasm]

777. Metronidazole Beta-D-Glucuronide diffusion extracellular to periplasm
   Metronidazole Beta-D-Glucuronide [extracellular space] <=> Metronidazole Beta-D-Glucuronide [periplasm]

778. Glucuronate transport in via proton symport Metronidazole Beta-D-Glucuronide, periplasmatic
   H+ [periplasm] + Metronidazole Beta-D-Glucuronide [periplasm] => H+ [cytosol] + Metronidazole Beta-D-Glucuronide [cytosol]

779. beta-glucuronidase reaction product export Metronidazole, periplasmatic
   Metronidazole [cytosol] => Metronidazole [periplasm]

780. Metronidazole diffusion extracellular to periplasm
   Metronidazole [extracellular space] <=> Metronidazole [periplasm]

781. Sodium diffusion extracellular to periplasm
   Sodium [extracellular space] <=> Sodium [periplasm]

782. Nicotinic acid transport by proton symport reversible, periplasmatic
   H+ [cytosol] + Nicotinate [cytosol] <=> H+ [periplasm] + Nicotinate [periplasm]

783. Nicotinate diffusion extracellular to periplasm
   Nicotinate [extracellular space] <=> Nicotinate [periplasm]

784. Sodium Proton Antiporter (H:Na Is 1:1), periplasmatic
   H+ [periplasm] + Sodium [cytosol] <=> H+ [cytosol] + Sodium [periplasm]

785. Nicotinamide transport by proton symport reversible, periplasmatic
   H+ [cytosol] + Nicotinamide [cytosol] <=> H+ [periplasm] + Nicotinamide [periplasm]

786. Nicotinamide diffusion extracellular to periplasm
   Nicotinamide [extracellular space] <=> Nicotinamide [periplasm]

787. Nitrosochloramphenicol diffusion extracellular to periplasm
   Nitrosochloramphenicol [extracellular space] <=> Nitrosochloramphenicol [periplasm]

788. Transport of Ammonium ion, periplasmatic
   Ammonium [periplasm] <=> Ammonium [cytosol]

789. Ammonium diffusion extracellular to periplasm
   Ammonium [extracellular space] <=> Ammonium [periplasm]

790. NMN diffusion extracellular to periplasm
   NMN [extracellular space] <=> NMN [periplasm]

791. NMN permease, periplasmatic
   NMN [periplasm] => NMN [cytosol]

792. Nitrite diffusion extracellular to periplasm
   Nitrite [extracellular space] <=> Nitrite [periplasm]

793. nitrite transport in via proton symport, irreversible, periplasmatic
   H+ [periplasm] + Nitrite [periplasm] => H+ [cytosol] + Nitrite [cytosol]

794. nitrate transport in via nitrite antiport, periplasmatic
   Nitrite [cytosol] + Nitrate [periplasm] => Nitrite [periplasm] + Nitrate [cytosol]

795. Nitrate diffusion extracellular to periplasm
   Nitrate [extracellular space] <=> Nitrate [periplasm]

796. nitrate transport via ABC system, periplasmatic, EC 3.6.3.26
   ATP [cytosol] + H2O [cytosol] + Nitrate [periplasm] => ADP [cytosol] + H+ [cytosol] + Nitrate [cytosol] + phosphate [cytosol]

797. Nisoldipine (M5) Glucuronide diffusion extracellular to periplasm
   Nisoldipine (M5) Glucuronide [extracellular space] <=> Nisoldipine (M5) Glucuronide [periplasm]

798. Glucuronate transport in via proton symport Nisoldipine (M5) Glucuronide, periplasmatic
   H+ [periplasm] + Nisoldipine (M5) Glucuronide [periplasm] => H+ [cytosol] + Nisoldipine (M5) Glucuronide [cytosol]

799. beta-glucuronidase reaction product export Nisoldipine (M5), periplasmatic
   Nisoldipine (M5) [cytosol] => Nisoldipine (M5) [periplasm]

800. Nisoldipine (M5) diffusion extracellular to periplasm
   Nisoldipine (M5) [extracellular space] <=> Nisoldipine (M5) [periplasm]

801. Norverapamil Glucuronide diffusion extracellular to periplasm
   Norverapamil Glucuronide [extracellular space] <=> Norverapamil Glucuronide [periplasm]

802. Glucuronate transport in via proton symport Norverapamil Glucuronide, periplasmatic
   H+ [periplasm] + Norverapamil Glucuronide [periplasm] => H+ [cytosol] + Norverapamil Glucuronide [cytosol]

803. Norverapamil diffusion extracellular to periplasm
   Norverapamil [extracellular space] <=> Norverapamil [periplasm]

804. Nitrazepam, Benzalin, Neozepam diffusion extracellular to periplasm
   Nitrazepam, Benzalin, Neozepam [extracellular space] <=> Nitrazepam, Benzalin, Neozepam [periplasm]

805. N-Hydroxylated Phenacetin Glucuronide diffusion extracellular to periplasm
   N-Hydroxylated Phenacetin Glucuronide [extracellular space] <=> N-Hydroxylated Phenacetin Glucuronide [periplasm]

806. Glucuronate transport in via proton symport N-Hydroxylated Phenacetin Glucuronide, periplasmatic
   N-Hydroxylated Phenacetin Glucuronide [periplasm] + H+ [periplasm] => N-Hydroxylated Phenacetin Glucuronide [cytosol] + H+ [cytosol]

807. beta-glucuronidase reaction product export N-Hydroxylated Phenacetin, periplasmatic
   N-Hydroxylated Phenacetin [cytosol] => N-Hydroxylated Phenacetin [periplasm]

808. N-Hydroxylated Phenacetin diffusion extracellular to periplasm
   N-Hydroxylated Phenacetin [extracellular space] <=> N-Hydroxylated Phenacetin [periplasm]

809. O2 transport in via diffusion, periplasmatic
   O2 [periplasm] => O2 [cytosol]

810. O2 diffusion extracellular to periplasm
   O2 [extracellular space] <=> O2 [periplasm]

811. octadecanoate (n-C18:0) diffusion extracellular to periplasm
   octadecanoate (n-C18:0) [extracellular space] <=> octadecanoate (n-C18:0) [periplasm]

812. Octadecanoate transport via proton symport, periplasmatic
   H+ [periplasm] + octadecanoate (n-C18:0) [periplasm] => H+ [cytosol] + octadecanoate (n-C18:0) [cytosol]

813. O-Desmethylepigalantamine Glucuronide diffusion extracellular to periplasm
   O-Desmethylepigalantamine Glucuronide [extracellular space] <=> O-Desmethylepigalantamine Glucuronide [periplasm]

814. Glucuronate transport in via proton symport O-Desmethylepigalantamine Glucuronide, periplasmatic
   H+ [periplasm] + O-Desmethylepigalantamine Glucuronide [periplasm] => H+ [cytosol] + O-Desmethylepigalantamine Glucuronide [cytosol]

815. beta-glucuronidase reaction product export O-Desmethylepigalantamine, periplasmatic
   O-Desmethylepigalantamine [cytosol] => O-Desmethylepigalantamine [periplasm]

816. O-Desmethylepigalantamine diffusion extracellular to periplasm
   O-Desmethylepigalantamine [extracellular space] <=> O-Desmethylepigalantamine [periplasm]

817. O-Desmethylgalantamine Glucuronide diffusion extracellular to periplasm
   O-Desmethylgalantamine Glucuronide [extracellular space] <=> O-Desmethylgalantamine Glucuronide [periplasm]

818. Glucuronate transport in via proton symport O-Desmethylgalantamine Glucuronide, periplasmatic
   H+ [periplasm] + O-Desmethylgalantamine Glucuronide [periplasm] => H+ [cytosol] + O-Desmethylgalantamine Glucuronide [cytosol]

819. beta-glucuronidase reaction product export O-Desmethylgalantamine, periplasmatic
   O-Desmethylgalantamine [cytosol] => O-Desmethylgalantamine [periplasm]

820. O-Desmethylgalantamine diffusion extracellular to periplasm
   O-Desmethylgalantamine [extracellular space] <=> O-Desmethylgalantamine [periplasm]

821. Etravarine Monohydroxylated Glucuronide (M7) diffusion extracellular to periplasm
   Etravarine Monohydroxylated Glucuronide (M7) [extracellular space] <=> Etravarine Monohydroxylated Glucuronide (M7) [periplasm]

822. Glucuronate transport in via proton symport Etravarine Monohydroxylated Glucuronide (M7), periplasmatic
   H+ [periplasm] + Etravarine Monohydroxylated Glucuronide (M7) [periplasm] => H+ [cytosol] + Etravarine Monohydroxylated Glucuronide (M7) [cytosol]

823. beta-glucuronidase reaction product export Etravarine Monohydroxylated (M1  M2  M3), periplasmatic
   Etravarine Monohydroxylated (M1, M2, M3) [cytosol] => Etravarine Monohydroxylated (M1, M2, M3) [periplasm]

824. Etravarine Monohydroxylated (M1, M2, M3) diffusion extracellular to periplasm
   Etravarine Monohydroxylated (M1, M2, M3) [extracellular space] <=> Etravarine Monohydroxylated (M1, M2, M3) [periplasm]

825. Phenobarbital O-Glucuronide diffusion extracellular to periplasm
   Phenobarbital O-Glucuronide [extracellular space] <=> Phenobarbital O-Glucuronide [periplasm]

826. Glucuronate transport in via proton symport Phenobarbital O-Glucuronide, periplasmatic
   H+ [periplasm] + Phenobarbital O-Glucuronide [periplasm] => H+ [cytosol] + Phenobarbital O-Glucuronide [cytosol]

827. beta-glucuronidase reaction product export P-Hydroxyphenobarbital, periplasmatic
   P-Hydroxyphenobarbital [cytosol] => P-Hydroxyphenobarbital [periplasm]

828. P-Hydroxyphenobarbital diffusion extracellular to periplasm
   P-Hydroxyphenobarbital [extracellular space] <=> P-Hydroxyphenobarbital [periplasm]

829. phenylacetate diffusion extracellular to periplasm
   phenylacetate [extracellular space] <=> phenylacetate [periplasm]

830. phenylacetate transport in via proton symporter, periplasmatic
   H+ [periplasm] + phenylacetate [periplasm] <=> H+ [cytosol] + phenylacetate [cytosol]

831. Lead diffusion extracellular to periplasm
   Lead [extracellular space] <=> Lead [periplasm]

832. Lead (Pb+2) ABC transporter, periplasmatic
   ATP [cytosol] + H2O [cytosol] + Lead [cytosol] => ADP [cytosol] + H+ [cytosol] + Lead [periplasm] + phosphate [cytosol]

833. p-Cresol diffusion extracellular to periplasm
   p-Cresol [extracellular space] <=> p-Cresol [periplasm]

834. p-cresol transport via proton symport, periplasmatic
   H+ [periplasm] + p-Cresol [periplasm] <=> H+ [cytosol] + p-Cresol [cytosol]

835. Protoheme diffusion extracellular to periplasm
   Protoheme [extracellular space] <=> Protoheme [periplasm]

836. Heme transport via ABC system, periplasmatic
   ATP [cytosol] + H2O [cytosol] + Protoheme [periplasm] => ADP [cytosol] + H+ [cytosol] + Protoheme [cytosol] + phosphate [cytosol]

837. L-phenylalanine diffusion extracellular to periplasm
   L-phenylalanine [extracellular space] <=> L-phenylalanine [periplasm]

838. L-phenylalanine transport via proton symport, periplasmatic
   H+ [periplasm] + L-phenylalanine [periplasm] => H+ [cytosol] + L-phenylalanine [cytosol]

839. Transport of L-Phenylalanine  via Diffusion, periplasmatic
   L-phenylalanine [periplasm] <=> L-phenylalanine [cytosol]

840. 3-(3-Hydroxyphenyl)Propionate Glucuronide diffusion extracellular to periplasm
   3-(3-Hydroxyphenyl)Propionate Glucuronide [extracellular space] <=> 3-(3-Hydroxyphenyl)Propionate Glucuronide [periplasm]

841. Glucuronate transport in via proton symport 3-(3-Hydroxyphenyl)Propionate Glucuronide, periplasmatic
   H+ [periplasm] + 3-(3-Hydroxyphenyl)Propionate Glucuronide [periplasm] => H+ [cytosol] + 3-(3-Hydroxyphenyl)Propionate Glucuronide [cytosol]

842. beta-glucuronidase reaction product export 3-(3-hydroxyphenyl)propionate, periplasmatic
   p-hydroxyphenylpropionic acid [cytosol] => p-hydroxyphenylpropionic acid [periplasm]

843. p-hydroxyphenylpropionic acid diffusion extracellular to periplasm
   p-hydroxyphenylpropionic acid [extracellular space] <=> p-hydroxyphenylpropionic acid [periplasm]

844. Phenacetin Glucuronide diffusion extracellular to periplasm
   Phenacetin Glucuronide [extracellular space] <=> Phenacetin Glucuronide [periplasm]

845. Glucuronate transport in via proton symport Phenacetin Glucuronide, periplasmatic
   H+ [periplasm] + Phenacetin Glucuronide [periplasm] => H+ [cytosol] + Phenacetin Glucuronide [cytosol]

846. Pimelate diffusion extracellular to periplasm
   Pimelate [extracellular space] <=> Pimelate [periplasm]

847. pimelate transport via diffusion, reversible, periplasmatic
   Pimelate [periplasm] <=> Pimelate [cytosol]

848. phosphate transport via ABC system, periplasmatic
   ATP [cytosol] + H2O [cytosol] + phosphate [periplasm] => ADP [cytosol] + H+ [cytosol] + 2 phosphate [cytosol]

849. PIt6b irreversible, periplasmatic
   H+ [periplasm] + phosphate [periplasm] => H+ [cytosol] + phosphate [cytosol]

850. PIt7ir, periplasmatic
   3 Sodium [periplasm] + phosphate [periplasm] => 3 Sodium [cytosol] + phosphate [cytosol]

851. hydrogenphosphate diffusion extracellular to periplasm
   phosphate [extracellular space] <=> phosphate [periplasm]

852. (R)-Pantothenate diffusion extracellular to periplasm
   (R)-Pantothenate [extracellular space] <=> (R)-Pantothenate [periplasm]

853. Pantothenate sodium symporter, periplasmatic
   Sodium [periplasm] + (R)-Pantothenate [periplasm] => Sodium [cytosol] + (R)-Pantothenate [cytosol]

854. Propionate transport via proton symport reversible, periplasmatic
   H+ [cytosol] + Propionate [cytosol] <=> H+ [periplasm] + Propionate [periplasm]

855. propionate diffusion extracellular to periplasm
   Propionate [extracellular space] <=> Propionate [periplasm]

856. Diphosphate export via proton symport, periplasmatic
   H+ [cytosol] + Diphosphate [cytosol] => H+ [periplasm] + Diphosphate [periplasm]

857. Diphosphate diffusion extracellular to periplasm
   Diphosphate [extracellular space] <=> Diphosphate [periplasm]

858. Phenylpropanoate diffusion extracellular to periplasm
   Phenylpropanoate [extracellular space] <=> Phenylpropanoate [periplasm]

859. 3-phenylpropionate transport via proton symport, reversible, periplasmatic
   H+ [periplasm] + Phenylpropanoate [periplasm] <=> H+ [cytosol] + Phenylpropanoate [cytosol]

860. Probenecid Acyl Beta-D-Glucuronide diffusion extracellular to periplasm
   Probenecid Acyl Beta-D-Glucuronide [extracellular space] <=> Probenecid Acyl Beta-D-Glucuronide [periplasm]

861. Glucuronate transport in via proton symport Probenecid Acyl Beta-D-Glucuronide, periplasmatic
   H+ [periplasm] + Probenecid Acyl Beta-D-Glucuronide [periplasm] => H+ [cytosol] + Probenecid Acyl Beta-D-Glucuronide [cytosol]

862. beta-glucuronidase reaction product export Probenecid, periplasmatic
   Probenecid [cytosol] => Probenecid [periplasm]

863. Probenecid diffusion extracellular to periplasm
   Probenecid [extracellular space] <=> Probenecid [periplasm]

864. Prontosil Glucuronide diffusion extracellular to periplasm
   Prontosil Glucuronide [extracellular space] <=> Prontosil Glucuronide [periplasm]

865. Glucuronate transport in via proton symport Prontosil Glucuronide, periplasmatic
   H+ [periplasm] + Prontosil Glucuronide [periplasm] => H+ [cytosol] + Prontosil Glucuronide [cytosol]

866. beta-glucuronidase reaction product export Prontosil, periplasmatic
   Prontosil [cytosol] => Prontosil [periplasm]

867. Prontosil diffusion extracellular to periplasm
   Prontosil [extracellular space] <=> Prontosil [periplasm]

868. Propranolol Glucuronide diffusion extracellular to periplasm
   Propranolol Glucuronide [extracellular space] <=> Propranolol Glucuronide [periplasm]

869. Glucuronate transport in via proton symport Propranolol Glucuronide, periplasmatic
   H+ [periplasm] + Propranolol Glucuronide [periplasm] => H+ [cytosol] + Propranolol Glucuronide [cytosol]

870. beta-glucuronidase reaction product export Propranolol, periplasmatic
   Propranolol [cytosol] => Propranolol [periplasm]

871. Propranolol diffusion extracellular to periplasm
   Propranolol [extracellular space] <=> Propranolol [periplasm]

872. L-proline diffusion extracellular to periplasm
   L-proline [extracellular space] <=> L-proline [periplasm]

873. Transport of Proline via Pat4, periplasmatic
   L-proline [periplasm] <=> L-proline [cytosol]

874. L-proline transport via ABC system, periplasmatic
   ATP [cytosol] + H2O [cytosol] + L-proline [periplasm] => ADP [cytosol] + H+ [cytosol] + phosphate [cytosol] + L-proline [cytosol]

875. L proline transport in via proton symport, periplasmatic
   H+ [periplasm] + L-proline [periplasm] => H+ [cytosol] + L-proline [cytosol]

876. Na+/Proline-L Symporter, periplasmatic
   Sodium [periplasm] + L-proline [periplasm] => Sodium [cytosol] + L-proline [cytosol]

877. Paroxetine Mii Glucuronide diffusion extracellular to periplasm
   Paroxetine Mii Glucuronide [extracellular space] <=> Paroxetine Mii Glucuronide [periplasm]

878. Glucuronate transport in via proton symport Paroxetine Mii Glucuronide, periplasmatic
   H+ [periplasm] + Paroxetine Mii Glucuronide [periplasm] => H+ [cytosol] + Paroxetine Mii Glucuronide [cytosol]

879. beta-glucuronidase reaction product export Paroxetine Mii, periplasmatic
   Paroxetine Mii [cytosol] => Paroxetine Mii [periplasm]

880. Paroxetine Mii diffusion extracellular to periplasm
   Paroxetine Mii [extracellular space] <=> Paroxetine Mii [periplasm]

881. Paroxetine Mi Glucuronide diffusion extracellular to periplasm
   Paroxetine Mi Glucuronide [extracellular space] <=> Paroxetine Mi Glucuronide [periplasm]

882. Glucuronate transport in via proton symport Paroxetine Mi Glucuronide, periplasmatic
   H+ [periplasm] + Paroxetine Mi Glucuronide [periplasm] => H+ [cytosol] + Paroxetine Mi Glucuronide [cytosol]

883. beta-glucuronidase reaction product export Paroxetine Mi, periplasmatic
   Paroxetine Mi [cytosol] => Paroxetine Mi [periplasm]

884. Paroxetine Mi diffusion extracellular to periplasm
   Paroxetine Mi [extracellular space] <=> Paroxetine Mi [periplasm]

885. pitavastatin-glucuronide diffusion extracellular to periplasm
   pitavastatin-glucuronide [extracellular space] <=> pitavastatin-glucuronide [periplasm]

886. Glucuronate transport in via proton symport pitavastatin-glucuronide, periplasmatic
   H+ [periplasm] + pitavastatin-glucuronide [periplasm] => H+ [cytosol] + pitavastatin-glucuronide [cytosol]

887. beta-glucuronidase reaction product export pitavastatin, periplasmatic
   pitavastatin [cytosol] => pitavastatin [periplasm]

888. pitavastatin diffusion extracellular to periplasm
   pitavastatin [extracellular space] <=> pitavastatin [periplasm]

889. pravastatin glucuronide diffusion extracellular to periplasm
   pravastatin glucuronide [extracellular space] <=> pravastatin glucuronide [periplasm]

890. Glucuronate transport in via proton symport pravastatin glucuronide, periplasmatic
   H+ [periplasm] + pravastatin glucuronide [periplasm] => H+ [cytosol] + pravastatin glucuronide [cytosol]

891. beta-glucuronidase reaction product export pravastatin, periplasmatic
   pravastatin [cytosol] => pravastatin [periplasm]

892. pravastatin diffusion extracellular to periplasm
   pravastatin [extracellular space] <=> pravastatin [periplasm]

893. Pyridoxamine diffusion extracellular to periplasm
   Pyridoxamine [extracellular space] <=> Pyridoxamine [periplasm]

894. Pyridoxamine transport via ECF transporter, periplasmatic
   ATP [cytosol] + H2O [cytosol] + Pyridoxamine [periplasm] => ADP [cytosol] + H+ [cytosol] + phosphate [cytosol] + Pyridoxamine [cytosol]

895. Pyridoxine diffusion extracellular to periplasm
   Pyridoxine [extracellular space] <=> Pyridoxine [periplasm]

896. Pyridoxine transport via ECF transporter, periplasmatic
   ATP [cytosol] + H2O [cytosol] + Pyridoxine [periplasm] => ADP [cytosol] + H+ [cytosol] + phosphate [cytosol] + Pyridoxine [cytosol]

897. Pyridoxal diffusion extracellular to periplasm
   Pyridoxal [extracellular space] <=> Pyridoxal [periplasm]

898. Pyridoxal transport via ECF transporter, periplasmatic
   ATP [cytosol] + H2O [cytosol] + Pyridoxal [periplasm] => ADP [cytosol] + H+ [cytosol] + phosphate [cytosol] + Pyridoxal [cytosol]

899. Ubiquinone-8 diffusion extracellular to periplasm
   Ubiquinone-8 [extracellular space] <=> Ubiquinone-8 [periplasm]

900. Lactam N-Glucuronide Of R406 diffusion extracellular to periplasm
   Lactam N-Glucuronide Of R406 [extracellular space] <=> Lactam N-Glucuronide Of R406 [periplasm]

901. Glucuronate transport in via proton symport Lactam N-Glucuronide Of R406, periplasmatic
   H+ [periplasm] + Lactam N-Glucuronide Of R406 [periplasm] => H+ [cytosol] + Lactam N-Glucuronide Of R406 [cytosol]

902. beta-glucuronidase reaction product export R406, periplasmatic
   R406 [cytosol] => R406 [periplasm]

903. R406 diffusion extracellular to periplasm
   R406 [extracellular space] <=> R406 [periplasm]

904. Glucuronide R529 diffusion extracellular to periplasm
   Glucuronide R529 [extracellular space] <=> Glucuronide R529 [periplasm]

905. Glucuronate transport in via proton symport Glucuronide R529, periplasmatic
   H+ [periplasm] + Glucuronide R529 [periplasm] => H+ [cytosol] + Glucuronide R529 [cytosol]

906. beta-glucuronidase reaction product export R529, periplasmatic
   R529 [cytosol] => R529 [periplasm]

907. R529 diffusion extracellular to periplasm
   R529 [extracellular space] <=> R529 [periplasm]

908. R788 (Fostamatinib) diffusion extracellular to periplasm
   R788 (Fostamatinib) [extracellular space] <=> R788 (Fostamatinib) [periplasm]

909. regorafenib-N-?î?Ö-glucuronide diffusion extracellular to periplasm
   regorafenib-N-ß-glucuronide [extracellular space] <=> regorafenib-N-ß-glucuronide [periplasm]

910. Glucuronate transport in via proton symport regorafenib-glucuronide, periplasmatic
   H+ [periplasm] + regorafenib-N-ß-glucuronide [periplasm] => H+ [cytosol] + regorafenib-N-ß-glucuronide [cytosol]

911. beta-glucuronidase reaction product export regorafenib, periplasmatic
   Regorafenib [cytosol] => Regorafenib [periplasm]

912. Regorafenib diffusion extracellular to periplasm
   Regorafenib [extracellular space] <=> Regorafenib [periplasm]

913. Repaglinide Acyl-Beta-D-Glucuronide diffusion extracellular to periplasm
   Repaglinide Acyl-Beta-D-Glucuronide [extracellular space] <=> Repaglinide Acyl-Beta-D-Glucuronide [periplasm]

914. Glucuronate transport in via proton symport Repaglinide Acyl-Beta-D-Glucuronide, periplasmatic
   H+ [periplasm] + Repaglinide Acyl-Beta-D-Glucuronide [periplasm] => H+ [cytosol] + Repaglinide Acyl-Beta-D-Glucuronide [cytosol]

915. beta-glucuronidase reaction product export Repaglinide, periplasmatic
   Repaglinide [cytosol] => Repaglinide [periplasm]

916. Repaglinide diffusion extracellular to periplasm
   Repaglinide [extracellular space] <=> Repaglinide [periplasm]

917. Riboflavin diffusion extracellular to periplasm
   Riboflavin [extracellular space] <=> Riboflavin [periplasm]

918. riboflavin transport in via proton symport reversible, periplasmatic
   H+ [periplasm] + Riboflavin [periplasm] <=> H+ [cytosol] + Riboflavin [cytosol]

919. D-ribose diffusion extracellular to periplasm
   D-ribose [extracellular space] <=> D-ribose [periplasm]

920. D-ribose transport via ABC system, periplasmatic, EC 3.6.3.17
   ATP [cytosol] + H2O [cytosol] + D-ribose [periplasm] => ADP [cytosol] + H+ [cytosol] + phosphate [cytosol] + D-ribose [cytosol]

921. D-ribose transport out via ABC system, periplasmatic
   ATP [cytosol] + H2O [cytosol] + D-ribose [cytosol] => ADP [cytosol] + H+ [cytosol] + phosphate [cytosol] + D-ribose [periplasm]

922. L-Rhamnose diffusion extracellular to periplasm
   L-Rhamnose [extracellular space] <=> L-Rhamnose [periplasm]

923. L-rhamnose transport via proton symport, periplasmatic
   H+ [periplasm] + L-Rhamnose [periplasm] <=> H+ [cytosol] + L-Rhamnose [cytosol]

924. SKF 104557 Carbamyl Glucuronide diffusion extracellular to periplasm
   SKF 104557 Carbamyl Glucuronide [extracellular space] <=> SKF 104557 Carbamyl Glucuronide [periplasm]

Subsystem: Transport, periplasmatic